One subsystem of Published model iVS941_fixed, a genome-scale metabolic model of an organism that the file does not name: 7 reactions.
The model file names no subsystems; reactions are grouped by the subsystem or pathway that their identifiers have in BiGG, VMH, KEGG or MetaCyc, so a group may be only a fragment of its pathway.

reaction | equation | compartment | EC | gene rule | PMID
acetate kinase | Acetate + ATP C10H12N5O13P3 <-> Acetyl phosphate + ADP C10H12N5O10P2 | cytoplasm | 2.7.2.1, 2.7.2.15 | - | -
phosphotransacetylase | Acetyl-CoA + Phosphate <-> Acetyl phosphate + CoA | cytoplasm | 2.3.1.8 | - | -
R-Lactate ferricytochrome-c 2-oxidoreductase | 2 Cytochrome c3+ + lac-L <-> 2 Cytochrome c2+ + Pyruvate | cytoplasm | - | - | -
pyruvate decarboxylase | H+ + Pyruvate -> Acetaldehyde + CO2 | cytoplasm | 4.1.1.1 | - | -
Pyruvaldehyde NAD oxidoreductase; | 2-Oxopropanal + H2O + NAD+ <-> H+ + NADH + Pyruvate | cytoplasm | - | - | -
S-Malate NADP oxidoreductaseoxaloacetate-decarboxylating | mal-L + NAD+ <-> CO2 + NADH + Pyruvate | cytoplasm | - | - | -
L-serine ammonia-lyase | CO2 + Pyruvate <-> enol-Oxaloacetate | cytoplasm | - | - | -

Subsystem: Pyruvate metabolism